One subsystem of Hyphomicrobium-nitrativorans (paromita98/RECONSTRUCTION-OF-GENOME-SCALE-METABOLIC-MODEL), a genome-scale metabolic model of Hyphomicrobium nitrativorans: 5 reactions and 4 genes.

1. Benzaldehyde:NAD+ oxidoreductase, EC 1.2.1.29
   H2O + NAD + Benzaldehyde ⇌ 2 H+ + NADH + Benzoate  (cytosol)
   Genes: NC_022997_1_1481139_1479727 or NC_022997_1_2173845_2172439 or NC_022997_1_2432371_2430950

2. Gentisate aldehyde:NAD+ oxidoreductase, EC 1.2.1.29
   H2O + NAD + Gentisate aldehyde ⇌ 2 H+ + NADH + Gentisate  (cytosol)
   Genes: NC_022997_1_1481139_1479727 or NC_022997_1_2173845_2172439 or NC_022997_1_2432371_2430950

3. 4-Hydroxyphenylacetaldehyde:NAD+ oxidoreductase, EC 1.2.1.5
   H2O + NAD + 4-Hydroxyphenylacetaldehyde ⇌ 2 H+ + NADH + 4-Hydroxyphenylacetate  (cytosol)
   Genes: NC_022997_1_1481139_1479727 or NC_022997_1_2173845_2172439 or NC_022997_1_2432371_2430950

4. 3,4-Dihydroxyphenylacetaldehyde:NAD+ oxidoreductase, EC 1.2.1.3, 1.1.1.70
   H2O + NAD + Protocatechuatealdehyde ⇌ 2 H+ + NADH + Homoprotocatechuate  (cytosol)
   Genes: NC_022997_1_1481139_1479727 or NC_022997_1_2173845_2172439 or NC_022997_1_2432371_2430950 or NC_022997_1_2652127_2653641

5. p-cumic aldehyde:NAD+ oxidoreductase, EC 1.2.1.29
   H2O + NAD + Cuminaldehyde ⇌ 2 H+ + NADH + p-Cumate  (cytosol)
   Genes: NC_022997_1_1481139_1479727 or NC_022997_1_2173845_2172439 or NC_022997_1_2432371_2430950

Genes: NC_022997_1_1481139_1479727, NC_022997_1_2173845_2172439, NC_022997_1_2432371_2430950, NC_022997_1_2652127_2653641

Subsystem: 4-nitrotoluene degradation I